Nucleotide salvage pathway in Faecalibacterium prausnitzii M21/2
Subsystem of AGORA 1.03 Faecalibacterium prausnitzii M21/2, a genome-scale metabolic model of Faecalibacterium prausnitzii M21/2. It holds 4 reactions and 3 genes.

reaction | equation | compartment | EC | gene rule | PMID
Adenine Phosphoribosyltransferase | Adenine + 5-Phospho-alpha-D-ribose 1-diphosphate => AMP + Diphosphate | cytosol | 2.4.2.7, 2.4.2.8 | g.1374.peg.2265 | -
Guanine Phosphoribosyltransferase | Guanine + 5-Phospho-alpha-D-ribose 1-diphosphate => GMP + Diphosphate | cytosol | 2.4.2.22, 2.4.2.7, 2.4.2.8 | g.1374.peg.65 | -
Hypoxanthine Phosphoribosyltransferase (Hypoxanthine) | Hypoxanthine + 5-Phospho-alpha-D-ribose 1-diphosphate => IMP + Diphosphate | cytosol | 2.4.2.8 | g.1374.peg.65 | -
uracil phosphoribosyltransferase | 5-Phospho-alpha-D-ribose 1-diphosphate + uracil => Diphosphate + UMP | cytosol | 2.4.2.9 | unknown gene and g.1374.peg.342 | -